Pyrimidine metabolism in Staphylococcus aureus subsp. aureus JH1
Subsystem of 359787.11 (emmamglass/PATHGENN), a genome-scale metabolic model of Staphylococcus aureus subsp. aureus JH1. It holds 70 reactions and 56 genes.
The model file names no subsystems; reactions are grouped by the subsystem or pathway that their identifiers have in BiGG, VMH, KEGG or MetaCyc, so a group may be only a fragment of its pathway.
Identifiers like aarg:Aargi30884_09510 are KEGG genes, often of other species, which seem to stand in for this genome's matching genes.

1. CARBPSYN-RXN (rxn38060_c), EC 6.3.5.5
   L-Glutamine + H2CO3 + H2O + 2 ATP → L-Glutamate + Carbamoylphosphate + 2 ADP + Phosphate + 2 H+  (cytosol)
   Genes: haxi:HAALTHF_04080n or aarg:Aargi30884_09510 or sau:SA1045 or sau:SA1046

2. ASPCARBTRANS-RXN (rxn35448_c), EC 2.1.3.2
   L-Aspartate + Carbamoylphosphate → Phosphate + H+ + N-Carbamoyl-L-aspartate  (cytosol)
   Genes: sau:SA1043

3. Dihydroorotase (rxn35449_c), EC 3.5.2.3
   N-Carbamoyl-L-aspartate + H+ ⇌ S-Dihydroorotate + H2O  (cytosol)
   Genes: sau:SA1044

4. Dihydroorotate Dehydrogenase (Ambiguous) (rxn38082_c), EC 1.3.3.1, 1.3.98.1
   O2 + S-Dihydroorotate → Orotate + H2O2  (cytosol)
   Genes: sau:SA2375

5. OPRT (rxn38243_c), EC 2.4.2.10
   PPi + H+ + Orotidylic acid ⇌ PRPP + Orotate  (cytosol)
   Genes: sau:SA1048

6. UMP diphosphorylase (rxn29942_c), EC 2.4.2.9
   Uracil + PRPP → PPi + H+ + UMP  (cytosol)
   Genes: sau:SA1041 or sau:SA1914

7. Rxnqt-4150 (rxn31059_c), EC 3.1.3.5
   H2O + UMP → Uridine + Phosphate  (cytosol)
   Genes: pgin:FRZ67_10295 or vcp:H9L18_06575 or smus:C7J88_06165 or sdp:NCTC12225_02140

8. ITP:uridine 5'-phosphotransferase (rxn00715_c), EC 2.7.1.48
   ITP + Uridine ⇌ IDP + H+ + UMP  (cytosol)
   Genes: brr:C1N80_08300 or sau:SA1439

9. ITP:cytidine 5'-phosphotransferase (rxn00707_c), EC 2.7.1.48
   ITP + Cytidine ⇌ CMP + H+ + IDP  (cytosol)
   Genes: brr:C1N80_08300 or sau:SA1439

10. dUTP:uridine 5'-phosphotransferase (rxn01679_c), EC 2.7.1.48
   dUTP + Uridine ⇌ H+ + UMP + dUDP  (cytosol)
   Genes: brr:C1N80_08300 or sau:SA1439

11. dGTP:uridine 5'-phosphotransferase (rxn01370_c), EC 2.7.1.48
   dGTP + Uridine ⇌ dGDP + H+ + UMP  (cytosol)
   Genes: brr:C1N80_08300 or sau:SA1439

12. GTP:uridine 5'-phosphotransferase (rxn38833_c), EC 2.7.1.48
   GTP + Uridine ⇌ GDP + H+ + UMP  (cytosol)
   Genes: brr:C1N80_08300 or sau:SA1439

13. UTP:uridine 5'-phosphotransferase (rxn00712_c), EC 2.7.1.48
   UTP + Uridine ⇌ UDP + H+ + UMP  (cytosol)
   Genes: brr:C1N80_08300 or sau:SA1439

14. dCTP:uridine 5'-phosphotransferase (rxn01674_c), EC 2.7.1.48
   Uridine + dCTP ⇌ H+ + UMP + dCDP  (cytosol)
   Genes: brr:C1N80_08300 or sau:SA1439

15. dTTP:uridine 5'-phosphotransferase (rxn01516_c), EC 2.7.1.48
   Uridine + TTP ⇌ H+ + UMP + dTDP  (cytosol)
   Genes: brr:C1N80_08300 or sau:SA1439

16. ATP:uridine 5'-phosphotransferase (rxn38831_c), EC 2.7.1.48
   ATP + Uridine ⇌ ADP + H+ + UMP  (cytosol)
   Genes: brr:C1N80_08300 or sau:SA1439

17. dATP:uridine 5'-phosphotransferase (rxn01129_c), EC 2.7.1.48
   dATP + Uridine ⇌ H+ + UMP + dADP  (cytosol)
   Genes: brr:C1N80_08300 or sau:SA1439

18. Ump Kinase (rxn32095_c), EC 2.7.4.14, 2.7.4.22, 2.7.4.4
   ATP + H+ + UMP ⇌ ADP + UDP  (cytosol)
   Genes: sau:SA1101 or sau:SA1309

19. dATP:cytidine 5'-phosphotransferase (rxn01128_c), EC 2.7.1.48
   dATP + Cytidine ⇌ dADP + CMP + H+  (cytosol)
   Genes: brr:C1N80_08300 or sau:SA1439

20. Thymidylate Kinase (rxn33672_c), EC 2.7.4.12, 2.7.4.13, 2.7.4.9
   dTMP + ATP + H+ ⇌ dTDP + ADP  (cytosol)
   Genes: sau:SA0440

21. dTTP:cytidine 5'-phosphotransferase (rxn01515_c), EC 2.7.1.48
   TTP + Cytidine ⇌ CMP + H+ + dTDP  (cytosol)
   Genes: brr:C1N80_08300 or sau:SA1439

22. Dtdp Phosphotransferase (rxn32898_c), EC 2.7.4.6
   ATP + dTDP ⇌ ADP + TTP  (cytosol)
   Genes: sau:SA1301

23. dCTP:cytidine 5'-phosphotransferase (rxn01705_c), EC 2.7.1.48
   dCTP + Cytidine ⇌ dCDP + CMP + H+  (cytosol)
   Genes: brr:C1N80_08300 or sau:SA1439

24. 2'-Deoxycytidine diphosphate:oxidized-thioredoxin 2'-oxidoreductase (rxn30430_c), EC 1.17.4.1
   CDP + trdrd ⇌ H2O + dCDP + trdox  (cytosol)
   Genes: sau:SA0687 or pzi:CWO85_01355 or sau:SA0686

25. Dcdp Phosphotransferase (rxn32308_c), EC 2.7.4.6
   ATP + dCDP ⇌ ADP + dCTP  (cytosol)
   Genes: sau:SA1301

26. Cytidylate Kinase (rxn28376_c), EC 2.7.4.14, 2.7.4.25
   ATP + H+ + dCMP ⇌ ADP + dCDP  (cytosol)
   Genes: sau:SA1309

27. Thioredoxin Reductase (Nadph) (rxn32758_c), EC 1.6.4.5, 1.8.1.9
   trdox + NADPH + H+ ⇌ trdrd + NADP  (cytosol)
   Genes: kyr:CVV65_01460 or myn:MyAD_13165 or elm:ELI_0642 or sau:SA0719 or sphz:E3D81_00260 or sav:SAV1480 or oca:OCAR_5358 or msal:DSM43276_02439 or fpf:DCC35_03125 or tnr:Thena_0898

28. 2'-Deoxyuridine 5'-diphosphate:oxidized-thioredoxin (rxn30431_c), EC 1.17.4.1
   UDP + trdrd ⇌ H2O + dUDP + trdox  (cytosol)
   Genes: sau:SA0687 or pzi:CWO85_01355 or sau:SA0686

29. ATP:dUMP phosphotransferase (rxn30447_c), EC 2.7.4.4, 2.7.4.9
   dUMP + ATP + H+ ⇌ ADP + dUDP  (cytosol)
   Genes: sau:SA0440

30. dUTP:cytidine 5'-phosphotransferase (rxn01706_c), EC 2.7.1.48
   dUTP + Cytidine ⇌ CMP + H+ + dUDP  (cytosol)
   Genes: brr:C1N80_08300 or sau:SA1439

31. Dudp Phosphotransferase (rxn33340_c), EC 2.7.4.6
   ATP + dUDP ⇌ ADP + dUTP  (cytosol)
   Genes: sau:SA1301

32. Dutp Pyrophosphatase (rxn32257_c), EC 3.6.1.19, 3.6.1.23
   H2O + dUTP → PPi + 2 H+ + dUMP  (cytosol)
   Genes: sah:SaurJH1_0896 or sala:ESZ53_13140 or sau:SA0998

33. 5'-Nucleotidase (Dump) (rxn29956_c), EC 3.1.3.5
   H2O + dUMP → Deoxyuridine + Phosphate  (cytosol)
   Genes: pgin:FRZ67_10295 or msq:BKP64_14525 or vcp:H9L18_06575 or smus:C7J88_06165 or sdp:NCTC12225_02140

34. deoxyuridine:orthophosphate 2-deoxy-D-ribosyltransferase (rxn01799_c), EC 2.4.2.1, 2.4.2.23, 2.4.2.3
   Phosphate + Deoxyuridine ⇌ Uracil + deoxyribose-1-phosphate  (cytosol)
   Genes: sau:SA1940 or sah:SaurJH1_2210 or sau:SA0131

35. Uridine:Phosphate Alpha-D-Ribosyltransferase (rxn01366_c), EC 2.4.2.2, 2.4.2.3
   Phosphate + Uridine ⇌ Uracil + Ribose 1-phosphate  (cytosol)
   Genes: sah:SaurJH1_2210

36. 5-ribosyluracil 5-phosphate synthetase (rxn30752_c), EC 3.2.-.-, 4.2.1.70
   Uracil + ribose-5-phosphate ⇌ H2O + Pseudouridine 5'-phosphate  (cytosol)
   Genes: sau:SA0301

37. ATP:pseudouridine 5'-phosphotransferase (rxn02375_c), EC 2.7.1.83
   Pseudouridine + ATP ⇌ Pseudouridine 5'-phosphate + ADP + H+  (cytosol)
   Genes: sav:SAV0311

38. Cytidine:orthophosphate alpha-D-ribosyltransferase (rxn01648_c), EC 2.4.2.2
   Cytosine + Ribose 1-phosphate → Phosphate + Cytidine  (cytosol)
   Genes: sah:SaurJH1_2210

39. UTP:cytidine 5'-phosphotransferase (rxn00368_c), EC 2.7.1.48
   UTP + Cytidine ⇌ UDP + CMP + H+  (cytosol)
   Genes: brr:C1N80_08300 or sau:SA1439

40. dGTP:cytidine 5'-phosphotransferase (rxn01510_c), EC 2.7.1.48
   dGTP + Cytidine ⇌ CMP + H+ + dGDP  (cytosol)
   Genes: brr:C1N80_08300 or sau:SA1439

41. ATP:cytidine 5'-phosphotransferase (rxn00365_c), EC 2.7.1.-, 2.7.1.213, 2.7.1.48
   ATP + Cytidine ⇌ ADP + CMP + H+  (cytosol)
   Genes: brr:C1N80_08300 or sau:SA1439

42. GTP:cytidine 5'-phosphotransferase (rxn00369_c), EC 2.7.1.-, 2.7.1.48
   GTP + Cytidine ⇌ GDP + CMP + H+  (cytosol)
   Genes: brr:C1N80_08300 or sau:SA1439

43. Cytidine Deaminase (rxn33463_c), EC 3.5.4.5
   H2O + H+ + Cytidine ⇌ NH3 + Uridine  (cytosol)
   Genes: sau:SA1397

44. Thymidine:Phosphate Deoxy-Alpha-D-Ribosyltransferase (rxn01146_c), EC 2.4.2.2, 2.4.2.4
   Phosphate + Thymidine ⇌ Thymine + deoxyribose-1-phosphate  (cytosol)
   Genes: sah:SaurJH1_2210

45. 5-Methylcytosine aminohydrolase (rxn01025_c), EC 3.5.4.1
   5-Methylcytosine + H2O + H+ ⇌ Thymine + NH3  (cytosol)
   Genes: sfa:Sfla_2548

46. ATP:deoxyuridine 5'-phosphotransferase (rxn01518_c), EC 2.7.1.21
   ATP + Deoxyuridine ⇌ ADP + H+ + dUMP  (cytosol)
   Genes: sau:SA1921

47. Dcmp Aminohydrolase (rxn31917_c), EC 3.5.4.12
   H2O + H+ + dCMP ⇌ NH3 + dUMP  (cytosol)
   Genes: sah:SaurJH1_1681

48. 5,10-Methylenetetrahydrofolate:dUMP C-methyltransferase (rxn32556_c), EC 2.1.1.45
   5-10-Methylenetetrahydrofolate + dUMP → Dihydrofolate + dTMP  (cytosol)
   Genes: sau:SA1260

49. 5'-nucleotidase (dTMP) (rxn29955_c), EC 3.1.3.35, 3.1.3.5
   H2O + dTMP → Thymidine + Phosphate  (cytosol)
   Genes: pgin:FRZ67_10295 or msq:BKP64_14525 or vcp:H9L18_06575 or smus:C7J88_06165 or sdp:NCTC12225_02140

50. ATP:thymidine 5'-phosphotransferase (rxn01143_c), EC 2.7.1.21
   Thymidine + ATP ⇌ dTMP + ADP + H+  (cytosol)
   Genes: sau:SA1921

51. Deoxycytidine aminohydrolase (rxn01800_c), EC 3.5.4.14, 3.5.4.5
   H2O + H+ + Deoxycytidine ⇌ NH3 + Deoxyuridine  (cytosol)
   Genes: sau:SA1397

52. (S)-Dihydroorotate:Nad+ Oxidoreductase (rxn01361_c), EC 1.3.1.14, 1.3.3.2
   NAD + S-Dihydroorotate ⇌ NADH + H+ + Orotate  (cytosol)
   Genes: metz:METMT2_1214

53. Cytidine-5'-Monophosphate Phosphohydrolase (rxn32982_c), EC 3.1.3.5, 3.1.3.91
   CMP + H2O → Cytidine + Phosphate  (cytosol)
   Genes: pgin:FRZ67_10295 or vcp:H9L18_06575 or smus:C7J88_06165 or sdp:NCTC12225_02140

54. 2',3'-Cyclic UMP 3'-nucleotidohydrolase (rxn19341_c), EC 3.1.4.16
   2',3'-Cyclic UMP + H2O ⇌ 3'-UMP + H+  (cytosol)
   Genes: vcp:H9L18_06575 or smus:C7J88_06165 or sah:SaurJH1_0136 or skl:C7J89_10895

55. 3'-nucleotidase (3'-UMP) (rxn17767_c), EC 3.1.3.6
   H2O + 3'-UMP → Phosphate + Uridine  (cytosol)
   Genes: vcp:H9L18_06575 or smus:C7J88_06165 or sah:SaurJH1_0136 or skl:C7J89_10895

56. 2',3'-Cyclic CMP 3'-nucleotidohydrolase (rxn19340_c), EC 3.1.4.16
   2',3'-Cyclic CMP + H2O ⇌ 3'-CMP + H+  (cytosol)
   Genes: vcp:H9L18_06575 or smus:C7J88_06165 or sah:SaurJH1_0136 or skl:C7J89_10895

57. 3'-nucleotidase (3'-cMP) (rxn17766_c), EC 3.1.3.6
   H2O + 3'-CMP → Phosphate + Cytidine  (cytosol)
   Genes: vcp:H9L18_06575 or smus:C7J88_06165 or sah:SaurJH1_0136 or skl:C7J89_10895

58. ODCase (rxn38244_c), EC 4.1.1.23
   Orotidylic acid + H+ → CO2 + UMP  (cytosol)
   Genes: sau:SA1047

59. ATP:UDP phosphotransferase (rxn33550_c), EC 2.7.4.6
   ATP + UDP ⇌ ADP + UTP  (cytosol)
   Genes: sau:SA1301

60. CTP synthase (rxn33242_c), EC 6.3.4.2
   H2O + ATP + L-Glutamine + UTP → ADP + Phosphate + L-Glutamate + CTP + 2 H+  (cytosol)
   Genes: sau:SA1929 or hhm:BN341_18130

61. ATP:CDP phosphotransferase (rxn32981_c), EC 2.7.4.6
   ATP + CDP ⇌ ADP + CTP  (cytosol)
   Genes: sau:SA1301

62. Utp:Ammonia Ligase (Adp-Forming) (rxn32058_c), EC 6.3.4.2
   ATP + NH3 + UTP → ADP + Phosphate + CTP + 2 H+  (cytosol)
   Genes: sau:SA1929 or hhm:BN341_18130

63. Atp:2'-Deoxy-5-Hydroxymethylcytidine-5'-Diphosphate Phosphotransferase (rxn00107_c), EC 2.7.4.6
   2'-Deoxy-5-hydroxymethylcytidine-5'-diphosphate + ATP ⇌ 2'-Deoxy-5-hydroxymethylcytidine-5'-triphosphate + ADP  (cytosol)
   Genes: sau:SA1301

64. Cytosine aminohydrolase (rxn00717_c), EC 3.5.4.1
   H2O + H+ + Cytosine → NH3 + Uracil  (cytosol)
   Genes: sfa:Sfla_2548

65. (Z)-3-ureidoacrylate-peracid amidohydrolase (rxn16794_c), EC 3.5.1.-, 3.5.1.110
   (2Z)-3-(carbamoylamino)prop-2-eneperoxoic acid + H2O ⇌ (2Z)-3-aminoprop-2-eneperoxoic acid + H+ + Carbamate  (cytosol)
   Genes: rhz:RHPLAN_63510

66. Ureidoacrylate Amidohydrolase (rxn16826_c), EC 3.5.1.110
   (2Z)-3-(carbamoylamino)prop-2-enoate + H2O → (2Z)-3-aminoprop-2-enoate + H+ + Carbamate  (cytosol)
   Genes: rhz:RHPLAN_63510

67. Cytidylate Kinase (rxn27766_c), EC 2.7.4.14, 2.7.4.25
   ATP + CMP + H+ ⇌ ADP + CDP  (cytosol)
   Genes: sau:SA1309

68. 3-Hydroxypropionate:Nadp+ Oxidoreductase (rxn16149_c), EC 1.1.1.-, 1.1.1.298
   Hydracrylic acid + NADP ⇌ NADPH + H+ + 3-Oxopropanoate  (cytosol)
   Genes: lfa:LFA_0296

69. 5'-Nucleotidase (Dcmp) (rxn29952_c), EC 3.1.3.-, 3.1.3.5
   dCMP + H2O → Deoxycytidine + Phosphate  (cytosol)
   Genes: pgin:FRZ67_10295 or msq:BKP64_14525 or vcp:H9L18_06575 or smus:C7J88_06165 or sdp:NCTC12225_02140

70. ATP:deoxycitidine 5'-phosphotransferase (rxn01220_c), EC 2.7.1.145, 2.7.1.74
   ATP + Deoxycytidine ⇌ ADP + H+ + dCMP  (cytosol)
   Genes: sau:SA0514